One subsystem of AAA044N04 (celawson87/reverseEcology), a genome-scale metabolic model of an organism or community that the file does not name: 25 reactions and 7 genes.
The model file names no subsystems; reactions are grouped by the subsystem or pathway that their identifiers have in BiGG, VMH, KEGG or MetaCyc, so a group may be only a fragment of its pathway.

1. Hexadecanoyl-[acyl-carrier protein]:malonyl-CoA, EC 1.3.1.9, 2.3.1.86
   NADH + H+ + (2E)-Hexadecenoyl-[acp] → NAD + hexadecanoyl-acp  (cytosol)
   Genes: AAA044N04_CDS_2521

2. hexadecanoyl-ACP:[acyl-carrier-protein] transferase
   CoA + hexadecanoyl-acp ⇌ Palmitoyl-CoA + ACP  (cytosol)
   Genes: AAA044N04_CDS_1519

3. malonyl-ACP:[acyl-carrier-protein] transferase, EC 2.3.1.39, 2.3.1.85, 2.3.1.86
   Malonyl-CoA + ACP ⇌ CoA + Malonyl-acyl-carrierprotein-  (cytosol)
   Genes: AAA044N04_CDS_1519

4. butyryl-[acyl-carrier protein]:malonyl-[acyl-carrier-protein], EC 2.3.1.179, 2.3.1.180, 2.3.1.41
   H+ + Butyryl-ACP + Malonyl-acyl-carrierprotein- → CO2 + 3-Oxohexanoyl-[acp] + ACP  (cytosol)
   Genes: AAA044N04_CDS_1518 and AAA044N04_CDS_1516

5. (3R)-3-Hydroxyhexanoyl-[acyl-carrier-protein]:NADP+ oxidoreductase, EC 1.1.1.100, 2.3.1.85, 2.3.1.86
   NADP + D-3-Hydroxyhexanoyl-[acp] ⇌ NADPH + H+ + 3-Oxohexanoyl-[acp]  (cytosol)
   Genes: AAA044N04_CDS_2563 or AAA044N04_CDS_2520

6. acetyl-CoA:[acyl-carrier-protein] S-acetyltransferase, EC 2.3.1.179, 2.3.1.180, 2.3.1.38
   Acetyl-CoA + ACP ⇌ CoA + Acetyl-ACP  (cytosol)
   Genes: AAA044N04_CDS_1518 and AAA044N04_CDS_1516

7. Acyl-[acyl-carrier-protein]:malonyl-[acyl-carrier-protein], EC 2.3.1.179, 2.3.1.180, 2.3.1.41
   H+ + Malonyl-acyl-carrierprotein- + Acetyl-ACP → CO2 + Acetoacetyl-ACP + ACP  (cytosol)
   Genes: AAA044N04_CDS_1518 and AAA044N04_CDS_1516

8. (3R)-3-Hydroxybutanoyl-[acyl-carrier protein]:NADP+ oxidoreductase, EC 1.1.1.100, 2.3.1.85, 2.3.1.86
   NADP + (R)-3-Hydroxybutanoyl-[acyl-carrier protein] ⇌ NADPH + H+ + Acetoacetyl-ACP  (cytosol)
   Genes: AAA044N04_CDS_2563 or AAA044N04_CDS_2520

9. hexanoyl-[acyl-carrier protein]:malonyl-[acyl-carrier-protein], EC 2.3.1.179, 2.3.1.180, 2.3.1.41
   H+ + Hexanoyl-ACP + Malonyl-acyl-carrierprotein- → CO2 + 3-oxooctanoyl-acp + ACP  (cytosol)
   Genes: AAA044N04_CDS_1518 and AAA044N04_CDS_1516

10. (3R)-3-Hydroxyoctanoyl-[acyl-carrier-protein]:NADP+ oxidoreductase, EC 1.1.1.100, 2.3.1.85, 2.3.1.86
   NADP + (R)-3-Hydroxyoctanoyl-[acyl-carrier protein] ⇌ NADPH + H+ + 3-oxooctanoyl-acp  (cytosol)
   Genes: AAA044N04_CDS_2563 or AAA044N04_CDS_2520

11. dodecanoyl-[acyl-carrier-protein]:malonyl-[acyl-carrier-protein], EC 2.3.1.179, 2.3.1.180, 2.3.1.41
   H+ + Dodecanoyl-ACP + Malonyl-acyl-carrierprotein- → CO2 + 3-oxotetradecanoyl-acp + ACP  (cytosol)
   Genes: AAA044N04_CDS_1518 and AAA044N04_CDS_1516

12. (3R)-3-Hydroxytetradecanoyl-[acyl-carrier-protein]:NADP+, EC 1.1.1.100, 2.3.1.85, 2.3.1.86
   NADP + HMA ⇌ NADPH + H+ + 3-oxotetradecanoyl-acp  (cytosol)
   Genes: AAA044N04_CDS_2563 or AAA044N04_CDS_2520

13. Decanoyl-[acyl-carrier protein]:malonyl-[acyl-carrier-protein], EC 2.3.1.179, 2.3.1.180, 2.3.1.41
   H+ + Decanoyl-ACP + Malonyl-acyl-carrierprotein- → CO2 + 3-oxododecanoyl-acp + ACP  (cytosol)
   Genes: AAA044N04_CDS_1518 and AAA044N04_CDS_1516

14. (3R)-3-Hydroxydodecanoyl-[acyl-carrier-protein]:NADP+ oxidoreductase, EC 1.1.1.100, 2.3.1.85, 2.3.1.86
   NADP + D-3-Hydroxydodecanoyl-[acp] ⇌ NADPH + H+ + 3-oxododecanoyl-acp  (cytosol)
   Genes: AAA044N04_CDS_2563 or AAA044N04_CDS_2520

15. Tetradecanoyl-[acyl-carrier protein]:malonyl-[acyl-carrier-protein], EC 2.3.1.179, 2.3.1.180, 2.3.1.41
   H+ + Myristoyl-ACP + Malonyl-acyl-carrierprotein- → CO2 + 3-oxohexadecanoyl-acp + ACP  (cytosol)
   Genes: AAA044N04_CDS_1518 and AAA044N04_CDS_1516

16. (3R)-3-Hydroxypalmitoyl-[acyl-carrier-protein]:NADP+ oxidoreductase, EC 1.1.1.100, 2.3.1.85, 2.3.1.86
   NADP + R-3-hydroxypalmitoyl-acyl-carrierprotein- ⇌ NADPH + H+ + 3-oxohexadecanoyl-acp  (cytosol)
   Genes: AAA044N04_CDS_2563 or AAA044N04_CDS_2520

17. Octanoyl-[acyl-carrier protein]:malonyl-[acyl-carrier-protein], EC 2.3.1.179, 2.3.1.180, 2.3.1.41
   H+ + Octanoyl-ACP + Malonyl-acyl-carrierprotein- → CO2 + 3-oxodecanoyl-acp + ACP  (cytosol)
   Genes: AAA044N04_CDS_1518 and AAA044N04_CDS_1516

18. (3R)-3-Hydroxydecanoyl-[acyl-carrier-protein]:NADP+ oxidoreductase, EC 1.1.1.100, 2.3.1.85, 2.3.1.86
   NADP + (R)-3-Hydroxydecanoyl-[acyl-carrier protein] ⇌ NADPH + H+ + 3-oxodecanoyl-acp  (cytosol)
   Genes: AAA044N04_CDS_2563 or AAA044N04_CDS_2520

19. Dodecanoyl-[acyl-carrier protein]:malonyl-CoA, EC 1.3.1.9, 2.3.1.86
   NADH + H+ + (2E)-Dodecenoyl-[acp] → NAD + Dodecanoyl-ACP  (cytosol)
   Genes: AAA044N04_CDS_2521

20. Butyryl-[acyl-carrier protein]:malonyl-CoA, EC 1.3.1.9, 2.3.1.86
   NADH + H+ + But-2-enoyl-[acyl-carrier protein] → NAD + Butyryl-ACP  (cytosol)
   Genes: AAA044N04_CDS_2521

21. Octanoyl-[acyl-carrier protein]:malonyl-CoA, EC 1.3.1.9, 2.3.1.86
   NADH + H+ + (2E)-Octenoyl-[acp] → NAD + Octanoyl-ACP  (cytosol)
   Genes: AAA044N04_CDS_2521

22. Tetradecanoyl-[acyl-carrier protein]:malonyl-CoA, EC 1.3.1.9, 2.3.1.86
   NADH + H+ + (2E)-Tetradecenoyl-[acp] → NAD + Myristoyl-ACP  (cytosol)
   Genes: AAA044N04_CDS_2521

23. Hexanoyl-[acyl-carrier protein]:malonyl-CoA, EC 1.3.1.9, 2.3.1.86
   NADH + H+ + (2E)-Hexenoyl-[acp] → NAD + Hexanoyl-ACP  (cytosol)
   Genes: AAA044N04_CDS_2521

24. Palmitate:CoA ligase (AMP-forming), EC 6.2.1.3
   ATP + CoA + H+ + Palmitate → PPi + AMP + Palmitoyl-CoA  (cytosol)
   Genes: AAA044N04_CDS_1662

25. Decanoyl-[acyl-carrier protein]:malonyl-CoA, EC 1.3.1.9, 2.3.1.86
   NADH + H+ + (2E)-Decenoyl-[acp] → NAD + Decanoyl-ACP  (cytosol)
   Genes: AAA044N04_CDS_2521

Genes: AAA044N04_CDS_2521, AAA044N04_CDS_2563, AAA044N04_CDS_2520, AAA044N04_CDS_1518, AAA044N04_CDS_1516, AAA044N04_CDS_1519, AAA044N04_CDS_1662

Subsystem: Fatty acid biosynthesis